One subsystem of BR_LR (itsamit/BovineGut), a genome-scale metabolic model of an organism or community that the file does not name: 3 reactions and 4 genes.
The model file names no subsystems; reactions are grouped by the subsystem or pathway that their identifiers have in BiGG, VMH, KEGG or MetaCyc, so a group may be only a fragment of its pathway.

reaction | equation | compartment | EC | gene rule | PMID
primary_alcohol:NAD+ oxidoreductase | 1-Alcohol + NAD ⇌ RCHO + NADH + H+ | c0br | 1.1.1.1, 1.1.1.71 | fig|6666666.1104739.peg.953 | -
primary_alcohol:NAD+ oxidoreductase | 1-Alcohol + NAD ⇌ RCHO + NADH + H+ | c0lr | 1.1.1.1, 1.1.1.71 | fig|6666666.1104740.peg.721 or fig|6666666.1104740.peg.1872 or fig|6666666.1104740.peg.1532 | -
Acetyl-CoA:acetyl-CoA C-acetyltransferase | 2 Acetyl-CoA → CoA + Acetoacetyl-CoA | c0lr | 2.3.1.9 | unknown gene | -

Genes: fig|6666666.1104739.peg.953, fig|6666666.1104740.peg.721, fig|6666666.1104740.peg.1872, fig|6666666.1104740.peg.1532

Subsystem: Fatty Acid Degradation